One subsystem of Gut microbiome atlas model msp_0835, a genome-scale metabolic model of Clostridiales bacterium 41 21 two genomes (metagenomic species pangenome msp_0835): 11 reactions.
The model file names no subsystems; reactions are grouped by the subsystem or pathway that their identifiers have in BiGG, VMH, KEGG or MetaCyc, so a group may be only a fragment of its pathway.

1. Acetyl-CoA:carbon-dioxide ligase (ADP-forming), EC 6.4.1.2
   ATP + Acetyl-CoA + H2CO3 <=> ADP + Phosphate + H+ + Malonyl-CoA  (cytosol)

2. malonyl-ACP:[acyl-carrier-protein] transferase, EC 2.3.1.0, 2.3.1.39, 2.3.1.85, 2.3.1.86
   Malonyl-CoA + ACP <=> CoA + Malonyl-acyl-carrierprotein-  (cytosol)

3. Palmitate:CoA ligase (AMP-forming), EC 6.2.1.3
   ATP + CoA + H+ + Palmitate => PPi + AMP + Palmitoyl-CoA  (cytosol)

4. (3R)-3-Hydroxypalmitoyl-[acyl-carrier-protein]:NADP+ oxidoreductase, EC 1.1.1.100, 2.3.1.85, 2.3.1.86
   NADPH + H+ + 3-oxohexadecanoyl-acp => NADP + R-3-hydroxypalmitoyl-acyl-carrierprotein-  (cytosol)

5. (3R)-3-Hydroxyhexanoyl-[acyl-carrier-protein]:NADP+ oxidoreductase, EC 1.1.1.100, 2.3.1.85, 2.3.1.86
   NADPH + H+ + 3-Oxohexanoyl-[acp] => NADP + D-3-Hydroxyhexanoyl-[acp]  (cytosol)

6. (3R)-3-Hydroxydecanoyl-[acyl-carrier-protein]:NADP+ oxidoreductase, EC 1.1.1.100, 2.3.1.85, 2.3.1.86
   NADPH + H+ + 3-oxodecanoyl-acp => NADP + (R)-3-Hydroxydecanoyl-[acyl-carrier protein]  (cytosol)

7. (3R)-3-Hydroxybutanoyl-[acyl-carrier protein]:NADP+ oxidoreductase, EC 1.1.1.100, 2.3.1.85, 2.3.1.86
   NADP + (R)-3-Hydroxybutanoyl-[acyl-carrier protein] <=> NADPH + H+ + Acetoacetyl-ACP  (cytosol)

8. (3R)-3-Hydroxydodecanoyl-[acyl-carrier-protein]:NADP+ oxidoreductase, EC 1.1.1.100, 2.3.1.85, 2.3.1.86
   NADPH + H+ + 3-oxododecanoyl-acp => NADP + D-3-Hydroxydodecanoyl-[acp]  (cytosol)

9. (3R)-3-Hydroxyoctanoyl-[acyl-carrier-protein]:NADP+ oxidoreductase, EC 1.1.1.100, 2.3.1.85, 2.3.1.86
   NADPH + H+ + 3-oxooctanoyl-acp => NADP + (R)-3-Hydroxyoctanoyl-[acyl-carrier protein]  (cytosol)

10. (3R)-3-Hydroxytetradecanoyl-[acyl-carrier-protein]:NADP+, EC 1.1.1.100, 2.3.1.85, 2.3.1.86
   NADPH + H+ + 3-oxotetradecanoyl-acp => NADP + HMA  (cytosol)

11. 3oxoacyl-acp reductase (c18:0), EC 1.1.1.100
   NADPH + H+ + 3-Oxostearoyl-[acp] => NADP + 3-Hydroxystearoyl-[acp]  (cytosol)

Subsystem: Fatty acid biosynthesis